One subsystem of 262209.27 (emmamglass/ProbioticsAndWomensHealth), a genome-scale metabolic model of Janibacter melonis: 5 reactions and 2 genes.
The model file names no subsystems; reactions are grouped by the subsystem or pathway that their identifiers have in BiGG, VMH, KEGG or MetaCyc, so a group may be only a fragment of its pathway.
Gene identifiers with a prefix, such as moc:BB934_42075, appear to be sequence matches in KEGG and can belong to other species.

- Ethylenzene → Styrene + 2 H+ in the cytosol. rxn03724 (EC 1.14.12.12), encoded by moc:BB934_42075.
- NADH + O2 + H+ + Ethylenzene → (S)-1-Phenylethanol + H2O + NAD in the cytosol. rxn11656 (EC 1.14.12.12), encoded by moc:BB934_42075.
- NADH + O2 + H+ + (S)-1-Phenylethanol → Acetophenone + 2 H2O + NAD in the cytosol. rxn11657 (EC 1.14.12.12), encoded by moc:BB934_42075.
- O2 + 2 Acetophenone → 2 2-Hydroxyacetophenone in the cytosol. rxn03727 (EC 1.14.12.12), encoded by moc:BB934_42075.
- Benzoyl acetyl-CoA + CoA ⇌ Benzoyl-CoA + Acetyl-CoA in the cytosol. R05506 (EC 2.3.1.-, 2.3.1.16), encoded by jme:EEW87_008250.

Subsystem: Ethylbenzene degradation